C_symbiosum (DriesClose/Validation-PaRMMoSaHN): purine deoxyribonucleosides degradation I
Organism: an organism or community that the file does not name
13 reactions and 3 genes.

1. Adenosine aminohydrolase (rxn01137_c0), EC 3.5.4.4
   H2O + H+ + Adenosine → NH3 + Inosine  (cytosol)
   Genes: NOEMGP_02775

2. inosine:phosphate alpha-D-ribosyltransferase (rxn01358_c0), EC 2.4.2.1
   Phosphate + Inosine ⇌ Ribose 1-phosphate + HYXN  (cytosol)
   Genes: NOEMGP_01400 or NOEMGP_02775

3. Deoxyinosine:orthophosphate ribosyltransferase (rxn01985_c0), EC 2.4.2.2, 2.4.2.4
   Phosphate + Deoxyinosine ⇌ HYXN + deoxyribose-1-phosphate  (cytosol)
   Genes: NOEMGP_01400 or NOEMGP_02775 or NOEMGP_05580

4. Deoxyguanosine:orthophosphate ribosyltransferase (rxn01446_c0), EC 2.4.2.2, 2.4.2.4
   Phosphate + Deoxyguanosine ⇌ Guanine + deoxyribose-1-phosphate  (cytosol)
   Genes: NOEMGP_01400 or NOEMGP_02775 or NOEMGP_05580

5. guanosine:phosphate alpha-D-ribosyltransferase (rxn01548_c0), EC 2.4.2.1
   Phosphate + Guanosine ⇌ Ribose 1-phosphate + Guanine  (cytosol)
   Genes: NOEMGP_01400 or NOEMGP_02775

6. Adenosine:phosphate alpha-D-ribosyltransferase (rxn01138_c0), EC 2.4.2.1
   Phosphate + Adenosine ⇌ Adenine + Ribose 1-phosphate  (cytosol)
   Genes: NOEMGP_01400 or NOEMGP_02775

7. Deoxyadenosine:orthophosphate ribosyltransferase (rxn01859_c0), EC 2.4.2.1
   Phosphate + Deoxyadenosine ⇌ Adenine + deoxyribose-1-phosphate  (cytosol)
   Genes: NOEMGP_01400 or NOEMGP_02775

8. deoxyuridine:orthophosphate 2-deoxy-D-ribosyltransferase (rxn01799_c0), EC 2.4.2.2, 2.4.2.4
   Phosphate + Deoxyuridine ⇌ Uracil + deoxyribose-1-phosphate  (cytosol)
   Genes: NOEMGP_01400 or NOEMGP_02775 or NOEMGP_05580

9. purine-nucleoside:phosphate ribosyltransferase (rxn01684_c0), EC 2.4.2.1
   Phosphate + Nebularine ⇌ Ribose 1-phosphate + Purine  (cytosol)
   Genes: NOEMGP_01400 or NOEMGP_02775

10. N-Ribosylnicotinamide:orthophosphate ribosyltransferase (rxn01646_c0), EC 2.4.2.1
   Phosphate + N-Ribosylnicotinamide → H+ + Ribose 1-phosphate + Nicotinamide  (cytosol)
   Genes: NOEMGP_01400 or NOEMGP_02775

11. Nicotinate D-ribonucleoside:orthophosphate ribosyltransferase (rxn01647_c0), EC 2.4.2.1
   Phosphate + Nicotinate D-ribonucleoside → H+ + Ribose 1-phosphate + Niacin  (cytosol)
   Genes: NOEMGP_01400 or NOEMGP_02775

12. Xanthosine:orthophosphate ribosyltransferase (rxn01649_c0), EC 2.4.2.1
   Phosphate + Xanthosine → Ribose 1-phosphate + XAN  (cytosol)
   Genes: NOEMGP_01400 or NOEMGP_02775

13. Deoxyadenosine aminohydrolase (rxn01858_c0), EC 3.5.4.4
   H2O + H+ + Deoxyadenosine → NH3 + Deoxyinosine  (cytosol)
   Genes: NOEMGP_02775